One subsystem of output_orthofinder_from_HS (PaulineGHG/aucomana), a genome-scale metabolic model of an organism or community that the file does not name: 5 reactions and 8 genes.

reaction | equation | compartment | EC | gene rule | PMID
carbamoyl-phosphate synthase | 2 ATP + hydrogencarbonate + L-glutamine + H2O => L-glutamate + carbamoyl phosphate + 2 ADP + phosphate + 2 H+ | cytosol | - | (c0040) or (c0041) | -
aspartate carbamoyltransferase | L-aspartate + carbamoyl phosphate <=> H+ + phosphate + N-carbamoyl-L-aspartate | cytosol | - | (c5344) or (c5345) | -
dihydroorotase, homodimeric type | (S)-dihydroorotate + H2O <=> H+ + N-carbamoyl-L-aspartate | cytosol | - | c1329 | -
orotate phosphoribosyltransferase | orotidine 5'-phosphate + diphosphate <=> 5-phospho-α-D-ribose 1-diphosphate + orotate | cytosol | - | c4466 | -
orotidine 5'-phosphate decarboxylase | H+ + orotidine 5'-phosphate => CO2 + UMP | cytosol | - | (c1750) or (c5285) | -

Subsystem: UMP biosynthesis I